A KEGG organism pathway
Organism: Flagellimonas sp. HMM57 (Prokaryotes > Bacteria > Bacteroidota > Flagellimonas)
The steps and any description are KEGG's general ones. This genome's genes are matched to them by orthology.

Interactions and regulation (reference wiring, genes placed by orthology)
Key: -> activation, -| inhibition, => induced expression, =| repressed expression, --- binding, -+- dissociation, ..> indirect effect, -/- lost interaction, ... state change.
LV716_16625 [moaD] --- LV716_16610 [moeZR]
LV716_16625 [moaD] -> LV716_06125 [MOCS2B]
LV716_13380 [iscS] -> LV716_16610 [moeZR]

Genes
LV716_13380: cysteine desulfurase [K04487; EC 2.8.1.7]
mnmA (LV716_00830): tRNA 2-thiouridine(34) synthase MnmA [K00566; EC 2.8.1.13]
LV716_06125: molybdenum cofactor biosynthesis protein MoaE [K03635; EC 2.8.1.12]
moaA (LV716_16620): GTP 3',8-cyclase MoaA [K03639; EC 4.1.99.22]
LV716_16625: MoaD/ThiS family protein [K03636]
LV716_16610: HesA/MoeB/ThiF family protein [K21147; EC 2.7.7.80, 2.7.7.-, 2.8.1.11, 2.8.1.-]
moaC (LV716_06120): cyclic pyranopterin monophosphate synthase MoaC [K03637; EC 4.6.1.17]
LV716_16615: NTP transferase domain-containing protein [K03637; EC 4.6.1.17]

This pathway is Sulfur relay system - Flagellimonas sp. HMM57.
KEGG pathway flg04122
Class: Genetic Information Processing > Folding, sorting and degradation
